One subsystem of Generated from BioCyc Pathway/Genome Database (eriwitt/HelpColForPTools), a genome-scale metabolic model of an organism or community that the file does not name: 3 reactions and 6 genes.

reaction | equation | compartment | EC | gene rule | PMID
3-Phospho-D-glycerate:NAD+ 2-oxidoreductase | 3-phospho-D-glycerate + NAD+ → H+ + 3-phosphooxypyruvate + NADH | CCO-CYTOSOL | 1.1.1.95 | Swol_0009 | -
3-Phosphoserine:2-oxoglutarate aminotransferase | L-glutamate + 3-phosphooxypyruvate → 3-phospho-L-serine + 2-oxoglutarate | CCO-CYTOSOL | 2.6.1.52 | Swol_0008 | -
L-O-Phosphoserine phosphohydrolase | 3-phospho-L-serine + H2O → L-serine + phosphate | CCO-CYTOSOL | 3.1.3.3 | (Swol_0642) or (Swol_1793) or (Swol_2060) or (Swol_2080) | -

Genes: Swol_0008, Swol_0009, Swol_0642, Swol_1793, Swol_2060, Swol_2080

Subsystem: SERSYN-PWY, SER-GLYSYN-PWY